Valine, leucine and isoleucine degradation in Megasphaera genomosp type 1 str 28L
Subsystem of EMBL GEMs Megasphaera genomosp type 1 str 28L, a genome-scale metabolic model of Megasphaera genomosp type 1 str 28L. It holds 3 reactions and 1 gene.
The model file names no subsystems; reactions are grouped by the subsystem or pathway that their identifiers have in BiGG, VMH, KEGG or MetaCyc, so a group may be only a fragment of its pathway.

1. 2 Methylprop 2 enoyl CoA  2 Methylbut 2 enoyl CoA, EC 4.2.1.17
   H2O + Trans-2-Methylbut-2-enoyl-CoA ⇌ (S)-3-Hydroxy-2-methylbutyryl-CoA  (cytosol)

2. 3 hydroxyacyl CoA dehydrogenase  2 Methylacetoacetyl CoA, EC 1.1.1.35
   NAD+ + (S)-3-Hydroxy-2-methylbutyryl-CoA ⇌ H+ + NADH + 2-Methyl-3-acetoacetyl-CoA  (cytosol)

3. 2-Methylacetyl-CoA thiolase, EC 2.3.1.9
   CoA + 2-Methyl-3-acetoacetyl-CoA → Acetyl-CoA + Propanoyl-CoA  (cytosol)
   Genes: WP_009369655.1